Transport, Inner Membrane in Rhodopirellula baltica SH 1
Subsystem of KBase model GCF_000196115.1, a genome-scale metabolic model of Rhodopirellula baltica SH 1. It holds 15 reactions and 14 genes.
The model file names no subsystems; reactions are grouped by the subsystem or pathway that their identifiers have in BiGG, VMH, KEGG or MetaCyc, so a group may be only a fragment of its pathway.

- Phosphoenolpyruvate [cytosol] + GLUM [extracellular space] <-> Pyruvate [cytosol] + D-Glucosamine phosphate [cytosol]. D-glucosamine transport via PEP:Pyr PTS, encoded by RB8591.
- Phosphoenolpyruvate [cytosol] + D-Fructose [extracellular space] <-> Pyruvate [cytosol] + D-fructose-1-phosphate [cytosol]. D-fructose transport via PEP:Pyr PTS, encoded by RB8591 and RB8584.
- Phosphoenolpyruvate [cytosol] + D-Mannitol [extracellular space] <-> Pyruvate [cytosol] + D-mannitol-1-phosphate [cytosol]. mannitol transport via PEP:Pyr PTS, encoded by RB8591.
- Phosphoenolpyruvate [cytosol] + Maltose [extracellular space] <-> Pyruvate [cytosol] + maltose-6-phosphate [cytosol]. maltose transport via PEP:Pyr PTS, encoded by RB8591.
- Phosphoenolpyruvate [cytosol] + Sucrose [extracellular space] <-> Pyruvate [cytosol] + 6-Phosphosucrose [cytosol]. sucrose transport via PEP:Pyr PTS, encoded by RB8591.
- Phosphoenolpyruvate [cytosol] + Dulcose [extracellular space] <-> Pyruvate [cytosol] + Galactitol 1-phosphate [cytosol]. Galactitol transport via PEP:Pyr PTS, encoded by RB8591.
- Phosphoenolpyruvate [cytosol] + N-Acetyl-D-glucosamine [extracellular space] <-> Pyruvate [cytosol] + N-Acetyl-D-glucosamine 6-phosphate [cytosol]. N-Acetyl-D-glucosamine transport via PEP:Pyr PTS, encoded by RB8591.
- Phosphoenolpyruvate [cytosol] + Ursin [extracellular space] <-> Pyruvate [cytosol] + Arbutin-6P [cytosol]. arbutin transport via PEP:Pyr PTS, encoded by RB8591.
- Phosphoenolpyruvate [cytosol] + Sorbitol [extracellular space] <-> Pyruvate [cytosol] + Sorbitol 6-phosphate [cytosol]. D-sorbitol transport via PEP:Pyr PTS, encoded by RB8591.
- Phosphoenolpyruvate [cytosol] + D-Mannose [extracellular space] <-> Pyruvate [cytosol] + D-mannose-6-phosphate [cytosol]. D-mannose transport via PEP:Pyr PTS, encoded by RB8591.
- D-Glucose [extracellular space] + Phosphoenolpyruvate [cytosol] <-> Pyruvate [cytosol] + D-glucose-6-phosphate [cytosol]. D-glucose transport via PEP:Pyr PTS, encoded by RB8591.
- Phosphoenolpyruvate [cytosol] + TRHL [extracellular space] <-> Pyruvate [cytosol] + Trehalose 6-phosphate [cytosol]. trehalose transport via PEP:Pyr PTS, encoded by RB8591.
- L-Glutamate [extracellular space] + Na+ [extracellular space] <-> L-Glutamate [cytosol] + Na+ [cytosol]. Na+/glutamate symport, encoded by RB2788 or RB5043.
- Mn2+ [extracellular space] + H+ [extracellular space] -> Mn2+ [cytosol] + H+ [cytosol]. manganese transport in via proton symport (EC 2.A.55.-.-), encoded by RB8430.
- H2O [cytosol] + ATP [cytosol] + D-Ribose [extracellular space] -> ADP [cytosol] + Phosphate [cytosol] + H+ [cytosol] + D-Ribose [cytosol]. monosaccharide-transporting ATPase (EC 3.6.3.17), encoded by RB3496 and RB3491 and RB9384 and RB3493 and RB5971 and RB3497 and RB5973 and RB9385 and RB5972.